Reactions with no subsystem in Firmicutes bacterium CAG:83 (metagenomic species pangenome msp_0477) (part 1 of 2)
Subsystem of Gut microbiome atlas model msp_0477, a genome-scale metabolic model of Firmicutes bacterium CAG:83 (metagenomic species pangenome msp_0477). It holds 408 reactions.

reaction | equation | compartment | EC | gene rule | PMID
Raffinose:raffinose alpha-D-galactosyltransferase | 2 Melitose <=> Sucrose + 1F-alpha-D-Galactosylraffinose | cytosol | 2.4.1.166 | - | -
Triphosphate phosphohydrolase | Phosphate + PPi => H2O + Triphosphate | cytosol | 3.6.1.25, 3.6.1.1 | - | -
adenylate kinase (Inorganic triphosphate) | AMP + H+ + Triphosphate <=> ADP + PPi | cytosol | 2.7.4.3 | - | -
Adenosine 3',5'-bisphosphate 3'(2')-phosphohydrolase | H2O + Adenosine 3-5-bisphosphate => Phosphate + AMP + H+ | cytosol | 3.1.3.7 | - | -
S-Adenosyl-L-homocysteine aminohydrolase | NH3 + S-Inosyl-L-homocysteine => H2O + S-Adenosyl-homocysteine + H+ | cytosol | 3.5.4.28 | - | -
S-Adenosyl-L-methionine:uroporphyrin-III C-methyltransferase | 2 S-Adenosyl-L-methionine + 2 H+ + Uroporphyrin III <=> 2 S-Adenosyl-homocysteine + Sirohydrochlorin | cytosol | 2.1.1.107 | - | -
S-adenosyl-L-methionine:cobalt-factor-II C20-methyltransferase | S-Adenosyl-L-methionine + Cobalt-precorrin 2 <=> S-Adenosyl-homocysteine + H+ + Cobalt-precorrin 3 | cytosol | 2.1.1.151 | - | -
uroporphyrinogen methyltransferase | 2 S-Adenosyl-L-methionine + UroporphyrinogenIII <=> 2 S-Adenosyl-homocysteine + 4 H+ + Sirohydrochlorin | cytosol | 2.1.1.107 | - | -
S-adenosyl-L-methionine:dTDP-3-amino-3,4,6-trideoxy-D-glucoseN-methyltransferase (dTDP-D-desosamine-forming) | 2 S-Adenosyl-L-methionine + dTDP-3-amino-3,4,6-trideoxy-D-glucose <=> 2 S-Adenosyl-homocysteine + dTDP-alpha-D-desosamine | cytosol | 2.1.1.- | - | -
sirohydrochlorin ferrochelatase | Fe2+ + Sirohydrochlorin <=> 2 H+ + Siroheme | cytosol | - | - | -
Biomass_Bacteria | 54.613 H2O + 59.98 ATP + 0.001787 NAD + 4.5e-05 NADH + 0.000335 NADPH + 0.000112 NADP + 0.000168 CoA + 0.01128 NH3 + 0.000223 FAD + 0.000223 Pyridoxal phosphate + 0.000223 S-Adenosyl-L-methionine + 0.000279 Acetyl-CoA + 0.2557 L-Glutamate + 0.000223 Heme + 0.003008 Mn2+ + 0.5953 Glycine + 0.003008 Zn2+ + 0.4991 L-Alanine + 0.2091 GTP + 0.3334 L-Lysine + 0.2342 L-Aspartate + 0.000223 GSH + 0.00376 Sulfate + 0.2874 L-Arginine + 0.1298 CTP + 0.2557 L-Glutamine + 0.2097 L-Serine + 0.000223 TPP + 0.003008 Cu2+ + 0.1493 L-Methionine + 0.1401 UTP + 0.004512 Ca2+ + 0.05523 L-Tryptophan + 0.18 L-Phenylalanine + 0.134 L-Tyrosine + 3.1e-05 Malonyl-CoA + 9.8e-05 Succinyl-CoA + 0.08899 L-Cysteine + 0.000223 Tetrahydrofolate + 0.004512 Cl- + 0.4378 L-Leucine + 0.02481 dATP + 0.03327 Putrescine + 0.0921 L-Histidine + 0.000223 5-10-Methylenetetrahydrofolate + 0.2148 L-Proline + 0.2342 L-Asparagine + 0.003008 Co2+ + 0.4119 L-Valine + 0.2465 L-Threonine + 0.000223 10-Formyltetrahydrofolate + 0.000223 Chorismate + 0.000223 Riboflavin + 0.02561 dGTP + 0.007519 Mg + 0.006744 Spermidine + 0.2823 L-Isoleucine + 0.000223 5-Methyltetrahydrofolate + 0.02561 dCTP + 0.02481 TTP + 0.000223 Siroheme + 5.5e-05 Bactoprenyl diphosphate + 0.006767 Fe2+ + 0.006767 fe3 + 0.001345 two linked disacharide tripeptide murein units (uncrosslinked, middle of chain) + 0.000605 two disacharide linked murein units, tripeptide crosslinked tetrapeptide (A2pm->D-ala) (middle of chain) + 0.005381 two linked disacharide tetrapeptide murein units (uncrosslinked, middle of chain) + 0.005448 two disacharide linked murein units, tetrapeptide corsslinked tetrapeptide (A2pm->D-ala) (middle of chain) + 0.000673 three disacharide linked murein units (tetrapeptide crosslinked tetrapeptide (A2pm->D-ala) & tetrapeptide corsslinked tetrapeptide (A2pm->D-ala)) (middle of chain) => 59.81 ADP + 58.8062 Phosphate + 0.7498 PPi + 59.81 H+ + Biomass | cytosol | - | - | -
Acetamide amidohydrolase | H2O + Acetamide => NH3 + Acetate | cytosol | 3.5.1.4 | - | -
Acetyl-CoA:citrate CoA-transferase | Acetyl-CoA + Citrate <=> Acetate + (3S)-Citryl-CoA | cytosol | 2.8.3.10 | - | -
O-Acetylhomoserine succinate-lyase (adding cysteine) | Selenocysteine + O-Acetylhomoserine <=> Acetate + H+ + Selenocystathionine | cytosol | 2.5.1.48 | - | -
Acyl-CoA:acetate CoA-transferase | Acetate + Acyl-CoA <=> Acetyl-CoA + Alkanate | cytosol | 2.8.3.8 | - | -
Acetyl-CoA:maltose O-acetyltransferase | Acetyl-CoA + Maltose => CoA + Acetyl-maltose | cytosol | 2.3.1.79 | - | -
Acetyl-CoA:chloramphenicol O3-acetyltransferase | Acetyl-CoA + Chloramphenicol => CoA + Chloramphenicol 3-acetate | cytosol | 2.3.1.28 | - | -
D-glucose O-acetyltransferase | Acetyl-CoA + D-Glucose => CoA + 6-Acetyl-D-glucose | cytosol | 2.3.1.79 | - | -
Acetyl-CoA:hexanoate-CoA transferase | Acetyl-CoA + Hexanoate <=> Acetate + Hexanoyl-CoA | cytosol | 2.8.3.8 | - | -
Spermidine acetyltransferase (N8) | Acetyl-CoA + Spermidine => CoA + H+ + N8-Acetylspermidine | cytosol | 2.3.1.57 | - | -
Spermidine acetyltransferase (spermine) | 2 Acetyl-CoA + Spermine => 2 CoA + 2 H+ + N1,N12-Diacetylspermine | cytosol | 2.3.1.57 | - | -
acetyl-CoA:phosphinothricin N-acetyltransferase | Acetyl-CoA + Phosphinothricin <=> CoA + N-Acetylphinothricin | cytosol | 2.3.1.183 | - | -
Selenocystathionine Lysteine-lyase (deaminating) | H2O + Selenocystathionine <=> NH3 + 2-Oxobutyrate + Selenocysteine | cytosol | 4.4.1.1 | - | -
(S)-2-Aceto-2-hydroxybutanoate pyruvate-lyase (carboxylating) | 2-Oxobutyrate + 2-Hydroxyethyl-ThPP => TPP + 2-Aceto-2-hydroxybutanoate | cytosol | 2.2.1.6 | - | -
2-Acetolactate pyruvate-lyase (carboxylating) | TPP + ALCTT <=> Pyruvate + 2-Hydroxyethyl-ThPP | cytosol | 2.2.1.6 | - | -
Cystathionine L-homocysteine-lyase (deaminating) | H2O + Cystathionine <=> NH3 + Pyruvate + Homocysteine | cytosol | 4.4.1.8 | - | -
rxn05938 | CoA + Pyruvate + Oxidizedferredoxin => CO2 + Acetyl-CoA + H+ + Reducedferredoxin | cytosol | 1.2.7.1 | - | -
Ferredoxin:NADP+ oxidoreductase | NADP + H+ + Reducedferredoxin <=> NADPH + Oxidizedferredoxin | cytosol | 1.18.1.2 | - | -
Reduced ferredoxin:H+ oxidoreductase | 2 Oxidizedferredoxin + H2 => 2 H+ + 2 Reducedferredoxin | cytosol | 1.12.7.2 | - | -
2-oxoglutarate synthase (rev) | CO2 + H+ + Succinyl-CoA + Reducedferredoxin <=> CoA + 2-Oxoglutarate + Oxidizedferredoxin | cytosol | 1.2.7.3 | - | -
4-Hydroxy-L-glutamate:2-oxoglutarate aminotransferase | 2-Oxoglutarate + 4-Hydroxy-L-glutamate <=> L-Glutamate + 4-Hydroxy-2-oxoglutarate | cytosol | 2.6.1.23, 2.6.1.1 | - | -
10-Formyltetrahydrofolate:L-glutamate ligase (ADP-forming) | ATP + L-Glutamate + 10-Formyltetrahydrofolate => ADP + Phosphate + H+ + 10-Formyl-THF-L-glutamate | cytosol | 6.3.2.12, 6.3.2.17 | - | -
10-Formyltetrahydrofolyl L-glutamate:L-glutamate gamma-ligase | ATP + L-Glutamate + 10-Formyl-THF-L-glutamate => ADP + Phosphate + H+ + 10-Formyl-THF-polyglutamate | cytosol | 6.3.2.17 | - | -
Oxalosuccinate:NADP+ oxidoreductase (decarboxylating) | NADPH + CO2 + 2-Oxoglutarate => NADP + 2 H+ + Oxalosuccinate | cytosol | 1.1.1.42 | - | -
rxn11732 | NADH + 2-Oxoglutarate + H+ => NAD + 2-Hydroxyglutarate | cytosol | 1.1.1.95 | - | -
2-oxobutanoate:ferredoxin 2-oxidoreductase (CoA-propionylating) | CoA + 2-Oxobutyrate + Oxidizedferredoxin <=> CO2 + H+ + Propionyl-CoA + Reducedferredoxin | cytosol | 1.2.7.1, 1.2.7.2 | - | -
3-(indol-3-yl)pyruvate:ferredoxin oxidoreductase | CO2 + H+ + S-2-(Indol-3-yl)acetyl-CoA + Reducedferredoxin => CoA + Indolepyruvate + Oxidizedferredoxin | cytosol | 1.2.7.8 | - | -
PDH2 | CoA + Pyruvate + FMN + H+ => CO2 + Acetyl-CoA + FMNH2 | cytosol | 1.2.7.1 | - | -
TMDSf | 5-10-Methylenetetrahydrofolate + dUMP + FMNH2 <=> FMN + Tetrahydrofolate + dTMP | cytosol | 2.1.1.45 | - | -
5,6,7,8-Tetrahydrofolate:NAD+ oxidoreductase | NAD + Tetrahydrofolate => NADH + 3 H+ + Folate | cytosol | 1.5.1.3 | - | -
5,6,7,8-Tetrahydrofolate:NADP+ oxidoreductase | NADP + Tetrahydrofolate => NADPH + 3 H+ + Folate | cytosol | 1.5.1.3 | - | -
glycine-cleavage system (lipoamide) irreversible, mitochondrial | Tetrahydrofolate + S-aminomethyldihydrolipoamide <=> NH3 + 5-10-Methylenetetrahydrofolate + Dihydrolipoamide | cytosol | 2.1.2.10 | - | -
5,10-Methylenetetrahydrofolate:tRNA-UpsiC | 5-10-Methylenetetrahydrofolate + FADH2 + tRNA UpsiC => FAD + Tetrahydrofolate + tRNA TpsiC | cytosol | 2.1.1.74 | - | -
Dihydrolipoamide:NAD+ oxidoreductase | NAD + Dihydrolipoamide <=> NADH + H+ + Lipoamide | cytosol | 1.8.1.4 | - | -
glycine-cleavage complex (lipoamide), mitochondrial | Glycine + H+ + Lipoamide <=> CO2 + S-aminomethyldihydrolipoamide | cytosol | 1.4.4.2 | - | -
rxn90004 | Pyruvate + dCTP <=> Phosphoenolpyruvate + dCDP | cytosol | 2.7.1.40 | - | -
CTP:pyruvate O2-phosphotransferase | Phosphoenolpyruvate + CDP => Pyruvate + CTP | cytosol | 2.7.1.40 | - | -
rxn90005 | Pyruvate + TTP <=> Phosphoenolpyruvate + dTDP | cytosol | 2.7.1.40 | - | -
UTP:pyruvate O2-phosphotransferase | UDP + Phosphoenolpyruvate => Pyruvate + UTP | cytosol | 2.7.1.40 | - | -
UTP:D-fructose-6-phosphate 1-phosphotransferase | UTP + D-fructose-6-phosphate => UDP + D-fructose-1,6-bisphosphate | cytosol | 2.7.1.11 | - | -
UTP:Sedoheptulose 7-phosphate 1-phosphotransferase | UTP + Sedoheptulose7-phosphate => UDP + Sedoheptulose 1,7-bisphosphate | cytosol | 2.7.1.11 | - | -
UDP-N-acetylglucosamine diphosphorylase | UTP + N-Acetyl-D-glucosamine1-phosphate <=> PPi + UDP-N-acetyl-D-galactosamine | cytosol | 2.7.7.23 | - | -
UDP-N-acetyl-D-galactosamine pyrophosphohydrolase (periplasm) | H2O + UDP-N-acetyl-D-galactosamine => UMP + N-Acetyl-D-galactosamine 1-phosphate | cytosol | 3.6.1.45 | - | -
UDPMurAc(oyl-L-Ala-D-gamma-Glu-L-Lys-D-Ala-D-Ala):undecaprenyl- | Undecaprenylphosphate + UDP-N-acetylmuramoyl-L-alanyl-D-glutamyl-L-lysyl-D-alanyl-D-alanine <=> UMP + N-acetylmuramoyl-L-alanyl-D-glutamyl-L-lysyl-D-alanyl-D-alanine-diphosphoundecaprenol | cytosol | 2.7.8.13 | - | -
UDP-N-acetylglucosamine-N-acetylmuramyl-(pentapeptide)pyrophosphoryl-undecaprenol N-acetylglucosamine transferase | UDP-N-acetylglucosamine + N-acetylmuramoyl-L-alanyl-D-glutamyl-L-lysyl-D-alanyl-D-alanine-diphosphoundecaprenol <=> UDP + Undecaprenyl-diphospho-N-acetylmuramoyl-(N-acetylglucosamine)-L-alanyl-D-glutamyl-L-lysyl-D-alanyl-D-alanine | cytosol | 2.4.1.227 | - | -
Undecaprenyl-diphospho-N-acetylmuramoyl-(N-acetylglucosamine)- | ATP + NH3 + Undecaprenyl-diphospho-N-acetylmuramoyl-(N-acetylglucosamine)-L-alanyl-D-glutamyl-L-lysyl-D-alanyl-D-alanine => ADP + Phosphate + H+ + Undecaprenyl-diphospho-N-acetylmuramoyl-(N-acetylglucosamine)-L-alanyl-D-glutaminyl-L-lysyl-D-alanyl-D-alanine | cytosol | 6.3.1.2 | - | -
ITP:pyruvate O2-phosphotransferase | Phosphoenolpyruvate + IDP => Pyruvate + ITP | cytosol | 2.7.1.40 | - | -
ITP:D-fructose-6-phosphate 1-phosphotransferase | ITP + D-fructose-6-phosphate => IDP + D-fructose-1,6-bisphosphate | cytosol | 2.7.1.11 | - | -
adentylate kinase (ITP) | AMP + ITP <=> ADP + IDP | cytosol | 2.7.4.3 | - | -
ITP:Sedoheptulose 7-phosphate 1-phosphotransferase | ITP + Sedoheptulose7-phosphate => IDP + Sedoheptulose 1,7-bisphosphate | cytosol | 2.7.1.11 | - | -
CTP:D-fructose-6-phosphate 1-phosphotransferase | CTP + D-fructose-6-phosphate => CDP + D-fructose-1,6-bisphosphate | cytosol | 2.7.1.11 | - | -
CTP:Sedoheptulose 7-phosphate 1-phosphotransferase | CTP + Sedoheptulose7-phosphate => CDP + Sedoheptulose 1,7-bisphosphate | cytosol | 2.7.1.11 | - | -
CDP-diacylglycerol synthetase (n-C12:0) | CTP + 1,2-didodecanoyl-sn-glycerol 3-phosphate <=> PPi + CDP-1,2-didodecanoylglycerol | cytosol | 2.7.7.41 | - | -
Phosphatidylglycerol synthase (n-C12:0) | Glycerol-3-phosphate + CDP-1,2-didodecanoylglycerol <=> CMP + Phosphatidylglycerophosphate didodecanoyl | cytosol | 2.7.8.5 | - | -
CDP-diacylglycerol synthetase (n-C14:0) | CTP + 1,2-ditetradecanoyl-sn-glycerol 3-phosphate <=> PPi + CDP-1,2-ditetradecanoylglycerol | cytosol | 2.7.7.41 | - | -
Phosphatidylglycerol synthase (n-C14:0) | Glycerol-3-phosphate + CDP-1,2-ditetradecanoylglycerol <=> CMP + Phosphatidylglycerophosphate ditetradecanoyl | cytosol | 2.7.8.5 | - | -
CDP-diacylglycerol synthetase (n-C14:1) | CTP + 1,2-ditetradec-7-enoyl-sn-glycerol 3-phosphate <=> PPi + CDP-1,2-ditetradec-7-enoylglycerol | cytosol | 2.7.7.41 | - | -
Phosphatidylglycerol synthase (n-C14:1) | Glycerol-3-phosphate + CDP-1,2-ditetradec-7-enoylglycerol <=> CMP + Phosphatidylglycerophosphate ditetradec-7-enoyl | cytosol | 2.7.8.5 | - | -
CDP-diacylglycerol synthetase (n-C16:0) | CTP + 1,2-dihexadecanoyl-sn-glycerol 3-phosphate <=> PPi + CDP-1,2-dihexadecanoylglycerol | cytosol | 2.7.7.41 | - | -
Phosphatidylglycerol synthase (n-C16:0) | Glycerol-3-phosphate + CDP-1,2-dihexadecanoylglycerol => CMP + Phosphatidylglycerophosphate dihexadecanoyl | cytosol | 2.7.8.5 | - | -
CDP-diacylglycerol synthetase (n-C16:1) | CTP + 1,2-dihexadec-9-enoyl-sn-glycerol 3-phosphate <=> PPi + CDP-1,2-dihexadec-9-enoylglycerol | cytosol | 2.7.7.41 | - | -
Phosphatidylglycerol synthase (n-C16:1) | Glycerol-3-phosphate + CDP-1,2-dihexadec-9-enoylglycerol <=> CMP + Phosphatidylglycerophosphate dihexadec-9-enoyl | cytosol | 2.7.8.5 | - | -
CDP-diacylglycerol synthetase (n-C18:0) | CTP + 1,2-dioctadecanoyl-sn-glycerol 3-phosphate <=> PPi + CDP-1,2-dioctadecanoylglycerol | cytosol | 2.7.7.41 | - | -
Phosphatidylglycerol synthase (n-C18:0) | Glycerol-3-phosphate + CDP-1,2-dioctadecanoylglycerol <=> CMP + Phosphatidylglycerophosphate dioctadecanoyl | cytosol | 2.7.8.5 | - | -
CDP-diacylglycerol synthetase (n-C18:1) | CTP + 1,2-dioctadec-11-enoyl-sn-glycerol 3-phosphate <=> PPi + CDP-1,2-dioctadec-11-enoylglycerol | cytosol | 2.7.7.41 | - | -
Phosphatidylglycerol synthase (n-C18:1) | Glycerol-3-phosphate + CDP-1,2-dioctadec-11-enoylglycerol <=> CMP + Phosphatidylglycerophosphate dioctadec-11-enoyl | cytosol | 2.7.8.5 | - | -
ribonucleoside-triphosphate reductase (CTP) (flavodoxin) | CTP + flavodoxin (reduced) <=> H2O + dCTP + flavodoxin (oxidized) | cytosol | - | - | -
flavodoxin reductase (NADPH) | NADPH + H+ + flavodoxin (oxidized) <=> NADP + flavodoxin (reduced) | cytosol | 1.18.1.2 | - | -
ribonucleoside-triphosphate reductase (ATP) (flavodoxin) | ATP + flavodoxin (reduced) <=> H2O + dATP + flavodoxin (oxidized) | cytosol | - | - | -
rxn90003 | H+ + dATP + 3-Phosphoglycerate <=> dADP + 1,3-Bisphospho-D-glycerate | cytosol | 2.7.2.3 | - | -
rxn90002 | H+ + 3-Phosphoglycerate + dGTP <=> 1,3-Bisphospho-D-glycerate + dGDP | cytosol | 2.7.2.3 | - | -
mevalonate kinase (ctp) | CTP + Mevalonic acid => CDP + 5-phosphomevalonate | cytosol | 2.7.1.36 | - | -
phosphopantothenate-cysteine ligase | CTP + L-Cysteine + 4-phosphopantothenate => Phosphate + H+ + CDP + (R)-4'-Phosphopantothenoyl-L-cysteine | cytosol | 6.3.2.5 | - | -
isoheptadecanoyl-phosphatidate cytidylyltransferase | CTP + 1,2-diisoheptadecanoyl-sn-glycerol 3-phosphate <=> PPi + CDP-1,2-diisoheptadecanoylglycerol | cytosol | 2.7.7.41 | - | -
isoheptadecanoyl-CDPdiacylglycerol:sn-glycerol-3-phosphate 3-phosphatidyltransferase | Glycerol-3-phosphate + CDP-1,2-diisoheptadecanoylglycerol => CMP + Diisoheptadecanoylphosphatidylglycerophosphate | cytosol | 2.7.8.5 | - | -
anteisoheptadecanoyl-phosphatidate cytidylyltransferase | CTP + 1,2-dianteisoheptadecanoyl-sn-glycerol 3-phosphate <=> PPi + CDP-1,2-dianteisoheptadecanoylglycerol | cytosol | 2.7.7.41 | - | -
anteisoheptadecanoyl-CDPdiacylglycerol:sn-glycerol-3-phosphate 3-phosphatidyltransferase | Glycerol-3-phosphate + CDP-1,2-dianteisoheptadecanoylglycerol => CMP + Dianteisoheptadecanoylphosphatidylglycerophosphate | cytosol | 2.7.8.5 | - | -
isotetradecanoyl-phosphatidate cytidylyltransferase | CTP + 1,2-diisotetradecanoyl-sn-glycerol 3-phosphate <=> PPi + CDP-1,2-diisotetradecanoylglycerol | cytosol | 2.7.7.41 | - | -
isotetradecanoyl-CDPdiacylglycerol:sn-glycerol-3-phosphate 3-phosphatidyltransferase | Glycerol-3-phosphate + CDP-1,2-diisotetradecanoylglycerol => CMP + Diisotetradecanoylphosphatidylglycerophosphate | cytosol | 2.7.8.5 | - | -
isopentadecanoyl-phosphatidate cytidylyltransferase | CTP + 1,2-diisopentadecanoyl-sn-glycerol 3-phosphate <=> PPi + CDP-1,2-diisopentadecanoylglycerol | cytosol | 2.7.7.41 | - | -
isopentadecanoyl-CDPdiacylglycerol:sn-glycerol-3-phosphate 3-phosphatidyltransferase | Glycerol-3-phosphate + CDP-1,2-diisopentadecanoylglycerol => CMP + Diisopentadecanoylphosphatidylglycerophosphate | cytosol | 2.7.8.5 | - | -
anteisopentadecanoyl-phosphatidate cytidylyltransferase | CTP + 1,2-dianteisopentadecanoyl-sn-glycerol 3-phosphate <=> PPi + CDP-1,2-dianteisopentadecanoylglycerol | cytosol | 2.7.7.41 | - | -
anteisopentadecanoyl-CDPdiacylglycerol:sn-glycerol-3-phosphate 3-phosphatidyltransferase | Glycerol-3-phosphate + CDP-1,2-dianteisopentadecanoylglycerol => CMP + Dianteisopentadecanoylphosphatidylglycerophosphate | cytosol | 2.7.8.5 | - | -
isohexadecanoyl-phosphatidate cytidylyltransferase | CTP + 1,2-diisohexadecanoyl-sn-glycerol 3-phosphate <=> PPi + CDP-1,2-diisohexadecanoylglycerol | cytosol | 2.7.7.41 | - | -
isohexadecanoyl-CDPdiacylglycerol:sn-glycerol-3-phosphate 3-phosphatidyltransferase | Glycerol-3-phosphate + CDP-1,2-diisohexadecanoylglycerol => CMP + Diisohexadecanoylphosphatidylglycerophosphate | cytosol | 2.7.8.5 | - | -
D-xylulose-5-phosphate:thiamin diphosphate | TPP + D-Xylulose5-phosphate <=> Glyceraldehyde3-phosphate + 2-(1,2-Dihydroxyethyl)-TPP | cytosol | 2.2.1.1, 2.2.1.3 | - | -
D-Sedoheptulose-7-phosphate:thiamin diphosphate | TPP + Sedoheptulose7-phosphate <=> ribose-5-phosphate + 2-(1,2-Dihydroxyethyl)-TPP | cytosol | 2.2.1.1 | - | -
D-Glucose-6-phosphate ketol-isomerase | D-glucose-6-phosphate <=> D-fructose-6-phosphate | cytosol | 5.3.1.9 | - | -
Pyrophosphate:D-fructose-6-phosphate 1-phosphotransferase | PPi + D-fructose-6-phosphate => Phosphate + H+ + D-fructose-1,6-bisphosphate | cytosol | 2.7.1.90 | - | -
trans-1,2-dihydrobenzene-1,2-diol:NADP+ oxidoreductase | NADP + trans-1,2-Dihydrobenzene-1,2-diol => NADPH + H+ + Catechol | cytosol | 1.3.1.20 | - | -
Glycerophosphodiester glycerophosphohydrolase | H2O + Glycerophosphodiester => Alcohol + Glycerol-3-phosphate | cytosol | 3.1.4.46 | - | -
thiol-containing-reductant:hydroperoxide oxidoreductase | H2O + Alcohol + R-S-S-R => 2 RSH + ROOH | cytosol | 1.11.1.15 | - | -
thiol-containing-reductant:hydroperoxide oxidoreductase | 2 RSH + ROOH <=> H2O + ROH + R-S-S-R | cytosol | 1.11.1.15 | - | -
G3POA_BS | Glycerol-3-phosphate + 0.1 Palmitoyl-CoA + 0.03 strcoa + 0.03 Myristoyl-CoA + 0.07 fa11coa + 0.17 fa12coa + 0.01 fa1coa + 0.2 fa3coa + 0.34 fa4coa + 0.05 fa6coa <=> CoA + 0.01 1ag3p_BS | cytosol | 2.3.1.15 | - | -
glycerol-3-phosphate O-acyltransferase | Glycerol-3-phosphate + 0.1 Palmitoyl-CoA + 0.03 strcoa + 0.03 Myristoyl-CoA + 0.07 Iso-C17:0 CoA + 0.17 Anteiso-C17:0 CoA + 0.01 Iso-C14:0 CoA + 0.2 Iso-C15:0 CoA + 0.34 Anteiso-C15:0 CoA + 0.05 Iso-C16:0 CoA <=> CoA + 0.01 1ag3p_BS | cytosol | 2.3.1.15 | - | -
glycerol-3-phosphate acyltransferase (C12:0) | Glycerol-3-phosphate + Dodecanoyl-ACP => ACP + 1-dodecanoyl-sn-glycerol 3-phosphate | cytosol | 2.3.1.15 | - | -
1-tetradec-7-enoyl-sn-glycerol 3-phosphate O-acyltransferase (n-C14:1) | Tetradecenoyl-ACP + 1-tetradec-7-enoyl-sn-glycerol 3-phosphate <=> ACP + 1,2-ditetradec-7-enoyl-sn-glycerol 3-phosphate | cytosol | 2.3.1.51 | - | -
1-octadec-7-enoyl-sn-glycerol 3-phosphate O-acyltransferase (n-C18:1) | Octadecenoyl-ACP + 1-octadec-11-enoyl-sn-glycerol 3-phosphate <=> ACP + 1,2-dioctadec-11-enoyl-sn-glycerol 3-phosphate | cytosol | 2.3.1.51 | - | -
glycerol-3-phosphate acyltransferase (C14:1) | Glycerol-3-phosphate + Tetradecenoyl-ACP <=> ACP + 1-tetradec-7-enoyl-sn-glycerol 3-phosphate | cytosol | 2.3.1.15 | - | -
glycerol-3-phosphate acyltransferase (C18:1) | Glycerol-3-phosphate + Octadecenoyl-ACP <=> ACP + 1-octadec-11-enoyl-sn-glycerol 3-phosphate | cytosol | 2.3.1.15 | - | -
Lysophospholipase L1 (2-acylglycerophosphotidate, n-C18:1) (periplasm) | H2O + 1-octadec-11-enoyl-sn-glycerol 3-phosphate => H+ + Glycerol-3-phosphate + octadecenoate | cytosol | 3.1.1.5 | - | -
glycerol-3-phosphate acyltransferase (C14:0) | Glycerol-3-phosphate + Myristoyl-ACP => ACP + 1-tetradecanoyl-sn-glycerol 3-phosphate | cytosol | 2.3.1.15 | - | -
1-tetradecanoyl-sn-glycerol 3-phosphate O-acyltransferase (n-C14:0) | Myristoyl-ACP + 1-tetradecanoyl-sn-glycerol 3-phosphate => ACP + 1,2-ditetradecanoyl-sn-glycerol 3-phosphate | cytosol | 2.3.1.51 | - | -
Lysophospholipase L1 (2-acylglycerophosphotidate, n-C14:0) (periplasm) | H2O + 1-tetradecanoyl-sn-glycerol 3-phosphate => H+ + Glycerol-3-phosphate + Myristic acid | cytosol | 3.1.1.5 | - | -
glycerol-3-phosphate acyltransferase (C16:0) | Glycerol-3-phosphate + Palmitoyl-ACP => ACP + 1-hexadecanoyl-sn-glycerol 3-phosphate | cytosol | 2.3.1.15 | - | -
1-hexadecanoyl-sn-glycerol 3-phosphate O-acyltransferase (n-C16:0) | Palmitoyl-ACP + 1-hexadecanoyl-sn-glycerol 3-phosphate => ACP + 1,2-dihexadecanoyl-sn-glycerol 3-phosphate | cytosol | 2.3.1.51 | - | -
Lysophospholipase L1 (2-acylglycerophosphotidate, n-C16:0) (periplasm) | H2O + 1-hexadecanoyl-sn-glycerol 3-phosphate => H+ + Glycerol-3-phosphate + Palmitate | cytosol | 3.1.1.5 | - | -
glycerol-3-phosphate acyltransferase (C16:1) | Glycerol-3-phosphate + Hexadecenoyl-ACP => ACP + 1-hexadec-9-enoyl-sn-glycerol 3-phosphate | cytosol | 2.3.1.15 | - | -
1-hexadec-7-enoyl-sn-glycerol 3-phosphate O-acyltransferase (n-C16:1) | Hexadecenoyl-ACP + 1-hexadec-9-enoyl-sn-glycerol 3-phosphate => ACP + 1,2-dihexadec-9-enoyl-sn-glycerol 3-phosphate | cytosol | 2.3.1.51 | - | -
Lysophospholipase L1 (2-acylglycerophosphotidate, n-C16:1) (periplasm) | H2O + 1-hexadec-9-enoyl-sn-glycerol 3-phosphate => H+ + Glycerol-3-phosphate + hexadecenoate | cytosol | 3.1.1.5 | - | -
glycerol-3-phosphate acyltransferase (C18:0) | Glycerol-3-phosphate + Octadecanoyl-ACP => ACP + 1-octadecanoyl-sn-glycerol 3-phosphate | cytosol | 2.3.1.15 | - | -
1-octadecanoyl-sn-glycerol 3-phosphate O-acyltransferase (n-C18:0) | Octadecanoyl-ACP + 1-octadecanoyl-sn-glycerol 3-phosphate => ACP + 1,2-dioctadecanoyl-sn-glycerol 3-phosphate | cytosol | 2.3.1.51 | - | -
Lysophospholipase L1 (2-acylglycerophosphotidate, n-C18:0) (periplasm) | H2O + 1-octadecanoyl-sn-glycerol 3-phosphate => H+ + Glycerol-3-phosphate + ocdca | cytosol | 3.1.1.5 | - | -
palmitoyl-glycerol-3-phosphate O-acyltransferase | Glycerol-3-phosphate + Palmitoyl-CoA => CoA + 1-hexadecanoyl-sn-glycerol 3-phosphate | cytosol | 2.3.1.15 | - | -
palmitoyl-1-acylglycerol-3-phosphate O-acyltransferase | Palmitoyl-CoA + 1-hexadecanoyl-sn-glycerol 3-phosphate => CoA + 1,2-dihexadecanoyl-sn-glycerol 3-phosphate | cytosol | 2.3.1.51 | - | -
myristoyl-glycerol-3-phosphate O-acyltransferase | Glycerol-3-phosphate + Myristoyl-CoA => CoA + 1-tetradecanoyl-sn-glycerol 3-phosphate | cytosol | 2.3.1.15 | - | -
myristoyl-1-acylglycerol-3-phosphate O-acyltransferase | Myristoyl-CoA + 1-tetradecanoyl-sn-glycerol 3-phosphate => CoA + 1,2-ditetradecanoyl-sn-glycerol 3-phosphate | cytosol | 2.3.1.51 | - | -
isoheptadecanoyl-glycerol-3-phosphate O-acyltransferase | Glycerol-3-phosphate + fa11coa => CoA + 1-isoheptadecanoyl-sn-glycerol 3-phosphate | cytosol | 2.3.1.15 | - | -
isoheptadecanoyl-1-acylglycerol-3-phosphate O-acyltransferase | fa11coa + 1-isoheptadecanoyl-sn-glycerol 3-phosphate => CoA + 1,2-diisoheptadecanoyl-sn-glycerol 3-phosphate | cytosol | 2.3.1.51 | - | -
anteisoheptadecanoyl-glycerol-3-phosphate O-acyltransferase | Glycerol-3-phosphate + fa12coa => CoA + 1-anteisoheptadecanoyl-sn-glycerol 3-phosphate | cytosol | 2.3.1.15 | - | -
anteisoheptadecanoyl-1-acylglycerol-3-phosphate O-acyltransferase | fa12coa + 1-anteisoheptadecanoyl-sn-glycerol 3-phosphate => CoA + 1,2-dianteisoheptadecanoyl-sn-glycerol 3-phosphate | cytosol | 2.3.1.51 | - | -
isotetradecanoyl-glycerol-3-phosphate O-acyltransferase | Glycerol-3-phosphate + fa1coa => CoA + 1-isotetradecanoyl-sn-glycerol 3-phosphate | cytosol | 2.3.1.15 | - | -
isotetradecanoyl-1-acylglycerol-3-phosphate O-acyltransferase | fa1coa + 1-isotetradecanoyl-sn-glycerol 3-phosphate => CoA + 1,2-diisotetradecanoyl-sn-glycerol 3-phosphate | cytosol | 2.3.1.51 | - | -
isopentadecanoyl-glycerol-3-phosphate O-acyltransferase | Glycerol-3-phosphate + fa3coa => CoA + 1-isopentadecanoyl-sn-glycerol 3-phosphate | cytosol | 2.3.1.15 | - | -
isopentadecanoyl-1-acylglycerol-3-phosphate O-acyltransferase | fa3coa + 1-isopentadecanoyl-sn-glycerol 3-phosphate => CoA + 1,2-diisopentadecanoyl-sn-glycerol 3-phosphate | cytosol | 2.3.1.51 | - | -
anteisopentadecanoyl-glycerol-3-phosphate O-acyltransferase | Glycerol-3-phosphate + fa4coa => CoA + 1-anteisopentadecanoyl-sn-glycerol 3-phosphate | cytosol | 2.3.1.15 | - | -
anteisopentadecanoyl-1-acylglycerol-3-phosphate O-acyltransferase | fa4coa + 1-anteisopentadecanoyl-sn-glycerol 3-phosphate => CoA + 1,2-dianteisopentadecanoyl-sn-glycerol 3-phosphate | cytosol | 2.3.1.51 | - | -
isohexadecanoyl-glycerol-3-phosphate O-acyltransferase | Glycerol-3-phosphate + fa6coa => CoA + 1-isohexadecanoyl-sn-glycerol 3-phosphate | cytosol | 2.3.1.15 | - | -
isohexadecanoyl-1-acylglycerol-3-phosphate O-acyltransferase | fa6coa + 1-isohexadecanoyl-sn-glycerol 3-phosphate => CoA + 1,2-diisohexadecanoyl-sn-glycerol 3-phosphate | cytosol | 2.3.1.51 | - | -
fatty-acid-CoA ligase (octadecanoate transport via vectoral Co-A coupling) | ATP + CoA + H+ + ocdca => PPi + AMP + strcoa | cytosol | 6.2.1.3 | - | -
stearoyl-1-acylglycerol-3-phosphate O-acyltransferase | strcoa + 1-octadecanoyl-sn-glycerol 3-phosphate => CoA + 1,2-dioctadecanoyl-sn-glycerol 3-phosphate | cytosol | 2.3.1.51 | - | -
fatty-acid-CoA ligase (hexadecenoate transport via vectoral Co-A coupling) | ATP + CoA + H+ + hexadecenoate => PPi + AMP + Hexadecenoyl-CoA | cytosol | 6.2.1.3 | - | -
fatty-acid-CoA ligase (octadecenoate transport via vectoral Co-A coupling) | ATP + CoA + H+ + octadecenoate => PPi + AMP + Octadecenoyl-CoA | cytosol | 6.2.1.3 | - | -
Lysophospholipase L1 (2-acylglycerophosphotidate, n-C14:1) (periplasm) | H2O + 1-tetradec-7-enoyl-sn-glycerol 3-phosphate => H+ + Glycerol-3-phosphate + tetradecenoate | cytosol | 3.1.1.5 | - | -
fatty-acid-CoA ligase (tetradecenoate transport via vectoral Co-A coupling) | ATP + CoA + H+ + tetradecenoate => PPi + AMP + Tetradecenoyl-CoA | cytosol | 6.2.1.3 | - | -
1-tetradecanoyl-sn-glycerol 3-phosphate O-acyltransferase (n-C12:0) | Dodecanoyl-ACP + 1-dodecanoyl-sn-glycerol 3-phosphate => ACP + 1,2-didodecanoyl-sn-glycerol 3-phosphate | cytosol | 2.3.1.51 | - | -
Lysophospholipase L1 (2-acylglycerophosphotidate, n-C12:0) (periplasm) | H2O + 1-dodecanoyl-sn-glycerol 3-phosphate => H+ + Glycerol-3-phosphate + ddca | cytosol | 3.1.1.5 | - | -
fatty-acid-CoA ligase (dodecanoate transport via vectoral Co-A coupling) | ATP + CoA + H+ + ddca => PPi + AMP + Lauroyl-CoA | cytosol | 6.2.1.3 | - | -
2-Methyl-3-oxopropanoate:NAD+ oxidoreductase (CoA-propanoylating) | NAD + CoA + 3-Oxo-2-methylpropanoate => NADH + CO2 + Propionyl-CoA | cytosol | 1.2.1.27 | - | -
Glycerone phosphate phosphohydrolase (alkaline optimum) | H2O + Glycerone-phosphate => Phosphate + H+ + Glycerone | cytosol | 3.1.3.1 | - | -
Dethiobiotin:sulfur sulfurtransferase | 2 S + Dethiobiotin => BIOT + H2S | cytosol | 2.8.1.6 | - | -
sn-Glycero-3-phospho-1-inositol glycerophosphohydrolase | H2O + sn-glycero-3-Phospho-1-inositol => Glycerol-3-phosphate + L-Inositol | cytosol | 3.1.4.44, 3.1.4.46 | - | -
Phenol sulfate sulfohydrolase | H2O + Arylsulfate => Sulfate + H+ + Phenol | cytosol | 3.1.6.1 | - | -
S-(5-deoxy-D-ribos-5-yl)-L-homocysteine homocysteine-lyase | H2O + S-Ribosylhomocysteine => D-Ribose + Homocysteine | cytosol | 4.4.1.21 | - | -
citrate hydro-lyase | Citrate <=> Isocitrate | cytosol | 4.2.1.3 | - | -
Carbamoyl-phosphate:putrescine carbamoyltransferase | Putrescine + Carbamoylphosphate => Phosphate + 2 H+ + N-Carbamoylputrescine | cytosol | 2.1.3.6 | - | -
Lactose 6-phosphate galactohydrolase | H2O + Lactose-6-phosphate => Phosphate + H+ + LACT | cytosol | 3.2.1.23 | - | -
Lactose galactohydrolase | H2O + LACT => D-Glucose + Galactose | cytosol | 3.2.1.108, 3.2.1.23 | - | -
xylose isomerase | D-Glucose <=> D-Fructose | cytosol | 5.3.1.5 | - | -
Amylomaltase (maltohexaose) | Maltose + Maltohexaose <=> D-Glucose + Maltoheptaose | cytosol | 2.4.1.25 | - | -
Glucokinase | ATP + D-Glucose => ADP + beta-D-Glucose 6-phosphate | cytosol | 2.7.1.2 | - | -
beta-glucosidase (methyl-alpha-D-glucoside) | H2O + alpha-Methyl-D-glucoside <=> D-Glucose + Methanol | cytosol | 3.2.1.21 | - | -
beta-glucosidase | H2O + beta-Methylglucoside <=> D-Glucose + Methanol | cytosol | 3.2.1.21 | - | -
Protein-L-glutamate-O4-methyl-ester acylhydrolase | H2O + Protein glutamate methyl ester <=> H+ + Methanol + Protein glutamate | cytosol | 3.1.1.61 | - | -
S-Adenosyl-L-methionine:protein-L-glutamate O-methyltransferase | S-Adenosyl-L-methionine + Protein glutamate => S-Adenosyl-homocysteine + Protein glutamate methyl ester | cytosol | 2.1.1.80 | - | -
aldose-1-epimerase | beta D-Galactose <=> Galactose | cytosol | 5.1.3.3 | - | -
butanoate:NAD+ delta2-oxidoreductase | NADH + H+ + 2-Butenoate => NAD + Butyrate | cytosol | 1.3.1.31 | - | -
omega-N-(ADP-D-ribosyl)-L-arginine ADP-ribosylhydrolase | H2O + N(omega)-(ADP-D-ribosyl)-L-arginine <=> L-Arginine + ADPribose | cytosol | 3.2.2.19 | - | -
protein-omega-N-(ADP-D-ribosyl)-L-arginine ADP-ribosylhydrolase | H2O + Protein-Nomega-(ADP-D-ribosyl)-L-arginine <=> ADPribose + L-Arginyl-protein | cytosol | 3.2.2.19 | - | -
3-Hydroxy-2-methylpropanoate:NAD+ oxidoreductase | NADH + H+ + 3-Oxo-2-methylpropanoate => NAD + 3-Hydroxyisobutyrate | cytosol | 1.1.1.31, 1.1.1.35 | - | -
Pyrimidine-5'-nucleotide phosphoribo(deoxyribo)hydrolase | H2O + Pyrimidine 5'-nucleotide => 3 H+ + ribose-5-phosphate + Pyrimidine | cytosol | 3.2.2.10 | - | -
Purine nucleoside:orthophosphate ribosyltransferase | Phosphate + H+ + Nebularine <=> Purine + Ribose 1-phosphate | cytosol | 2.4.2.1 | - | -
Shikimate:NADP+ 5-oxidoreductase | NADPH + H+ + 5-Dehydroshikimate => NADP + Shikimate | cytosol | 1.1.1.25 | - | -
O-Succinyl-L-homoserine succinate-lyase (adding cysteine) | Succinate + Cystathionine <=> L-Cysteine + O-Succinyl-L-homoserine | cytosol | 2.5.1.48, 4.2.99.9 | - | -
thiazole phosphate synthesis (xylulose 5-phosphate), yeast-specific | Glycine + H+ + L-Cysteine + D-Xylulose5-phosphate + O-Acetyl-L-homoserine => 3 H2O + CO2 + NH3 + Pyruvate + Acetate + GABA + 4-Methyl-5--2-phosphoethyl-thiazole | cytosol | - | - | -
Cyclopentanol:NAD+ oxidoreductase | NADH + H+ + Cyclopentanone => NAD + Cyclopentanol | cytosol | 1.1.1.163 | - | -
2-Acyl-sn-glycero-3-phosphocholine acylhydrolase | H2O + 3-Lysolecithin => Carboxylic acid + H+ + Glycerophosphocholine | cytosol | 3.1.1.5 | - | -
(R)-10-Hydroxystearate 10-hydro-lyase | H2O + Oleate => (R)-10-Hydroxystearate | cytosol | 4.2.1.53 | - | -
D-O-Phosphoserine phosphohydrolase | H2O + D-O-Phosphoserine => Phosphate + H+ + D-Serine | cytosol | 3.1.3.3 | - | -
dTDPglucose 4-epimerase | dTDPglucose <=> dTDP-galactose | cytosol | 5.1.3.2 | - | -
3'-Ribonucleotide phosphohydrolase | H2O + 3'-Ribonucleotide => Phosphate + H+ + Ribonucleoside | cytosol | 3.1.3.6 | - | -
Nucleoside-2',3'-cyclic-phosphate 3'-nucleotidohydrolase | H2O + 2',3'-Cyclic nucleotide => Nucleoside 3'-phosphate | cytosol | 3.1.4.16 | - | -
Galactosylglycerol galactohydrolase | H2O + Galactosylglycerol => Glycerol + Galactose | cytosol | 3.2.1.23 | - | -
(S,S)-Butane-2,3-diol:NAD+ oxidoreductase | NAD + (S,S)-2,3-Butanediol <=> NADH + H+ + (S)-Acetoin | cytosol | 1.1.1.76 | - | -
N-Acetylmuramoyl-Ala amidohydrolase | H2O + N-Acetylmuramoyl-Ala <=> L-Alanine + N-Acetyl-D-muramoate | cytosol | 3.5.1.28 | - | -
N-Acetylmuramoyl-Ala amidohydrolase | H2O + N-Acetylmuramoyl-Ala <=> L-Alanine + N-Acetylmuramate | cytosol | 3.5.1.28 | - | -
Trihexosylceramide N-acetylhexosaminohydrolase | H2O + Globoside => N-Acetyl-D-chondrosamine + Trihexosylceramide | cytosol | 3.2.1.52 | - | -
3-Phospho-D-erythronate hydro-lyase | 3-Phospho-D-erythronate <=> H2O + Phosphoenol-4-deoxy-3-tetrulosonate | cytosol | 4.2.1.11 | - | -
(S)-4-Amino-5-oxopentanoate:NADP+ 5-oxidoreductase | NADP + Phosphate + L-Glutamate1-semialdehyde <=> NADPH + L-Glutamyl 1-phosphate | cytosol | 1.2.1.41 | - | -
Androstan-3alpha,17beta-diol:NAD+ oxidoreductase | NADH + H+ + Androstanolone => NAD + Androstan-3alpha,17beta-diol | cytosol | 1.1.1.53 | - | -
Glycodeoxycholate amidohydrolase | H2O + Glycodeoxycholate <=> Glycine + Deoxycholate | cytosol | 3.5.1.24 | - | -
acetyl-phosphate ammonia:thioredoxin disulfide | Phosphate + Glycine + 2 H+ + trdrd => H2O + NH3 + Acetylphosphate + trdox | cytosol | 1.21.4.2 | - | -
acetyl-phosphate methylamine:thioredoxin disulfide | H2O + Methanamine + Acetylphosphate + trdox <=> Phosphate + 2 H+ + Sarcosine + trdrd | cytosol | 1.21.4.3 | - | -
cysteine synthase (Thiosulfate) | H2S2O3 + O-Acetyl-L-serine + trdrd => Acetate + Sulfite + L-Cysteine + trdox | cytosol | 4.2.99.8, 2.5.1.47, 2.5.1.49 | - | -
2'-Deoxyribonucleoside triphosphate:oxydized-thioredoxin | Ribonucleoside triphosphate + trdrd => H2O + 2'-Deoxyribonucleoside triphosphate + trdox | cytosol | 1.17.4.2 | - | -
acetyl-phosphate trimethylamine:thioredoxin disulfide | Phosphate + 2 H+ + BET + trdrd => H2O + Acetylphosphate + (CH3)3N + trdox | cytosol | 1.21.4.4 | - | -
Taurodeoxycholate amidohydrolase | H2O + Taurodeoxycholate <=> Taurine + Deoxycholate | cytosol | 3.5.1.24 | - | -
1-(1-Alkenyl)-sn-glycero-3-phosphocholine acylhydrolase | H2O + 1-Alkenylglycerophosphocholine => H+ + Glycerophosphocholine + Alkenate | cytosol | 3.1.1.5 | - | -
ATP:L-methione S-adenosyltransferase | H2O + ATP + Selenomethionine <=> Phosphate + PPi + Se-Adenosylselenomethionine | cytosol | 2.5.1.6 | - | -
dTDP-6-deoxy-L-mannose:NADP+ 4-oxidoreductase | NADPH + H+ + GDP-4-oxo-L-rhamnose => NADP + GDP-L-rhamnose | cytosol | 1.1.1.133 | - | -
rxn03282 | NAD + 5beta-Cholestane-3alpha,7alpha,26-triol <=> NADH + H+ + 3alpha,7alpha-Dihydroxy-5beta-cholestan-26-al | cytosol | 1.1.1.1 | - | -
Propanoyl-CoA:acetyl-CoA C-acyltransferase | CoA + 3alpha,7alpha-Dihydroxy-5beta-24-oxocholestanoyl-CoA => Propionyl-CoA + Chenodeoxyglycocholoyl-CoA | cytosol | 2.3.1.16 | - | -
Undecaprenyl-diphospho-N-acetylmuramoyl-(N-acetylglucosamine)- | ATP + NH3 + Undecaprenyl-diphospho-N-acetylmuramoyl--N-acetylglucosamine-L-ala-D-glu-meso-2-6-diaminopimeloyl-D-ala-D-ala => ADP + Phosphate + H+ + Undecaprenyl-diphospho-N-acetylmuramoyl-(N-acetylglucosamine)-L-alanyl-D-glutaminyl-meso-2,6-diaminopimeloyl-D-alanyl-D-alanine | cytosol | 6.3.1.2 | - | -